AGORA2 Neisseria sicca C2010005502: Glutamate metabolism
Organism: Neisseria sicca C2010005502
6 reactions and 5 genes.
Reactions are grouped by the subsystem they have in other AGORA2 strains.

- D-Glutamate <-> L-glutamate in the cytoplasm. glutamate racemase (EC 5.1.1.3), encoded by DBZ16_RS10375.
- ATP + L-glutamate + Ammonium -> ADP + L-glutamine + H+ + phosphate in the cytoplasm. Glutamine Synthetase (EC 6.3.1.2), encoded by DBZ16_RS06015.
- L-glutamate + H2O + NAD+ -> 2-Oxoglutarate + H+ + NADH + Ammonium in the cytoplasm. glutamate dehydrogenase (NAD) (EC 1.4.1.4), encoded by DBZ16_RS04370.
- L-glutamate + H2O + NADP+ <-> 2-Oxoglutarate + H+ + NADPH + Ammonium in the cytoplasm. glutamate dehydrogenase (NADP) (EC 1.4.1.4), encoded by DBZ16_RS05355.
- 1-Pyrroline-5-carboxylate + 2 H2O + NAD+ -> L-glutamate + H+ + NADH in the cytoplasm. 1-pyrroline-5-carboxylate dehydrogenase (EC 1.5.1.12), encoded by DBZ16_RS04860.
- L-Glutamate 5-semialdehyde + H2O + NAD+ -> L-glutamate + 2 H+ + NADH in the cytoplasm. 1-pyrroline-5-carboxylate dehydrogenase (EC 1.5.1.12), encoded by DBZ16_RS04860.